EMBL GEMs Brevibacterium ravenspurgense 5401308 CCUG 53855: NAD Metabolism
Organism: Brevibacterium ravenspurgense 5401308 CCUG 53855
3 reactions and 1 gene.
The model file names no subsystems; reactions are grouped by the subsystem or pathway that their identifiers have in BiGG, VMH, KEGG or MetaCyc, so a group may be only a fragment of its pathway.

reaction | equation | compartment | EC | gene rule | PMID
Nicotinamide ribonucleotide phosphohydrolase | H2O + NMN => Phosphate + N Ribosylnicotinamide C11H15N2O5 | cytosol | 3.1.3.5 | WP_019176037.1 | -
Nucleotide phosphatase | H+ + Nicotinate + Alpha-D-Ribose 1-phosphate => Phosphate + Nicotinate D-ribonucleoside | cytosol | 2.4.2.1 | - | -
Nicotinate D-ribonucleotide synthase (ATP) | ATP + Nicotinate D-ribonucleoside => ADP + H+ + Nicotinate D-ribonucleotide | cytosol | 2.7.1.173 | WP_019176037.1 | -